AGORA2 Salmonella enterica subsp enterica serovar Enteritidis str 81 2625: Tyrosine metabolism
Organism: Salmonella enterica subsp enterica serovar Enteritidis str 81 2625
14 reactions and 17 genes.

1. 3-Hydroxyphenylacetate,NADH:oxygen oxidoreductase (3-hydroxylating) (3HPHACOX), EC 1.14.13.3
   3-Hydroxyphenylacetate + H+ + NADH + O2 → (3,4-dihydroxyphenyl)acetate + H2O + NAD+  (cytosol)
   Genes: SEEE2625_RS28160
   MetaNetX MNXR15304

2. 3,4-dihydroxyphenylacetate 2,3-dioxygenase (DHPDO), EC 1.13.11.15
   (3,4-dihydroxyphenyl)acetate + O2 → 5-Carboxymethyl-2-hydroxymuconate semialdehyde + H+  (cytosol)
   Genes: SEEE2625_RS28140
   MetaNetX MNXR56777

3. 4 carboxy 2 hydroxymuconate 6 semialdehyde dehydrogenase (4C2HM6SADH), EC 1.1.1.312
   5-Carboxymethyl-2-hydroxymuconate semialdehyde + H2O + NAD+ → 5-Carboxymethyl-2-hydroxymuconate + 2 H+ + NADH  (cytosol)
   Genes: SEEE2625_RS28145
   MetaNetX MNXR56603

4. 5 carboxymethyl 2 hydroxymuconate delta isomerase (5CM2HMUDI), EC 5.3.3.10
   5-Carboxymethyl-2-hydroxymuconate ⇌ 5-Carboxy-2-oxohept-3-enedioate  (cytosol)
   Genes: SEEE2625_RS28135
   MetaNetX MNXR81415

5. 5 carboxy 2 oxohept 3 enedioate decarboxylation (5C2O3EDDC), EC 4.1.1.68
   5-Carboxy-2-oxohept-3-enedioate + H+ → 2-Hydroxyhepta-2-4-dienedioate + CO2  (cytosol)
   Genes: SEEE2625_RS28150
   MetaNetX MNXR85217

6. 2-hydroxyhepta-2,4-diene-1,7-dioate isomerase (HHDDI), EC 4.1.1.68
   2-Hydroxyhepta-2-4-dienedioate ⇌ 2-Oxohept-3-ene-1,7-dioate  (cytosol)
   Genes: SEEE2625_RS28150
   MetaNetX MNXR85184

7. 2-oxo-hept-3-ene-1,7-dioate hydratase (OHEDH), EC 4.2.1.-
   2-Oxohept-3-ene-1,7-dioate + H2O → 2,4-Dihydroxyhept-2-enedioate  (cytosol)
   Genes: SEEE2625_RS28130
   MetaNetX MNXR83522

8. 2,4-dihydroxyhept-2-ene-1,7-dioic acid aldolase (DHEDAA), EC 4.1.2.52
   2,4-Dihydroxyhept-2-enedioate → Pyruvate + Succinic semialdehyde  (cytosol)
   Genes: SEEE2625_RS28125
   MetaNetX MNXR59271

9. 4-hydroxyphenylacetate,nadh[c]:oxygen oxidoreductase (3-hydroxylating) (4HP34DHPD), EC 1.14.13.3
   4-hydroxyphenylacetate + H+ + NADH + O2 → (3,4-dihydroxyphenyl)acetate + H2O + NAD+  (cytosol)
   Genes: SEEE2625_RS28160
   MetaNetX MNXR72011

10. Arogenate dehydrogenase (NAD+) (L_AROND), EC 1.3.1.43
   L-Arogenate + NAD+ ⇌ CO2 + NADH + L-tyrosine  (cytosol)
   Genes: 1079475.3.4358_10_23.peg
   MetaNetX MNXR7251

11. 2-iminoacetate synthase (2IMZS)
   S-Adenosyl-L-methionine + NADPH + L-tyrosine ⇌ 5-Deoxyadenosine + H+ + Iminoglycine + L-methionine + NADP+ + p-Cresol  (cytosol)
   Genes: 1079475.3.174.peg

12. Tyrosine Transaminase (TYRTA), EC 2.6.1.1, 2.6.1.5, 2.6.1.57, 2.6.1.9
   2-Oxoglutarate + L-tyrosine ⇌ 3-(4-hydroxyphenyl)pyruvate + L-glutamate  (cytosol)
   Genes: 1079475.3.2019_21.peg or 1079475.3.2570_16.peg or 1079475.3.3229_20.peg or 1079475.3.421_21.peg or 1079475.3.4467_21.peg or 1079475.3.4692_21.peg or 1079475.3.831_21.peg
   KEGG R00734; MetaNetX MNXR105000

13. prephenate dehydrogenase (PPND), EC 1.3.1.12
   NAD+ + Prephenate → 3-(4-hydroxyphenyl)pyruvate + CO2 + NADH  (cytosol)
   Genes: 1079475.3.4358_10_23.peg
   MetaNetX MNXR4402

14. PrephenateNADP+ oxidoreductase(decarboxylating) (PPND2), EC 1.3.1.13
   NADP+ + Prephenate → 3-(4-hydroxyphenyl)pyruvate + CO2 + NADPH  (cytosol)
   Genes: SEEE2625_RS44785
   MetaNetX MNXR4403

Genes: 1079475.3.174.peg, SEEE2625_RS28160, SEEE2625_RS28145, SEEE2625_RS28150, SEEE2625_RS28135, SEEE2625_RS28125, SEEE2625_RS28140, 1079475.3.4358_10_23.peg, SEEE2625_RS28130, SEEE2625_RS44785, 1079475.3.2019_21.peg, 1079475.3.2570_16.peg, 1079475.3.3229_20.peg, 1079475.3.421_21.peg, 1079475.3.4467_21.peg, 1079475.3.4692_21.peg, 1079475.3.831_21.peg